One subsystem of The Consensus Genome-Scale Metabolic Model of Yeast (hongzhonglu/digital_cell_course), a genome-scale metabolic model of Saccharomyces cerevisiae S288C: 160 reactions and 3 genes (part 2 of 2).

reaction | equation | compartment | EC | gene rule | PMID
inositolphosphotransferase (PI (1-18:1, 2-16:1) MIPC-D (C26)) | mannosylinositol phosphorylceramide D (C26) [Golgi] + 1-phosphatidyl-1D-myo-inositol (1-18:1, 2-16:1) [Golgi membrane] => inositol phosphomannosylinositol phosphoceramide D (C26) [Golgi] + diglyceride (1-18:1, 2-16:1) [Golgi membrane] | several | 2.-.-.- | IPT1 [YDR072C] | 18296751, 9368028
inositolphosphotransferase (PI (1-16:0, 2-18:1) MIPC-D (C26)) | mannosylinositol phosphorylceramide D (C26) [Golgi] + 1-phosphatidyl-1D-myo-inositol (1-16:0, 2-18:1) [Golgi membrane] => inositol phosphomannosylinositol phosphoceramide D (C26) [Golgi] + diglyceride (1-16:0, 2-18:1) [Golgi membrane] | several | 2.-.-.- | IPT1 [YDR072C] | 18296751, 9368028
inositolphosphotransferase (PI (1-16:1, 2-18:1) MIPC-D (C26)) | mannosylinositol phosphorylceramide D (C26) [Golgi] + 1-phosphatidyl-1D-myo-inositol (1-16:1, 2-18:1) [Golgi membrane] => inositol phosphomannosylinositol phosphoceramide D (C26) [Golgi] + diglyceride (1-16:1, 2-18:1) [Golgi membrane] | several | 2.-.-.- | IPT1 [YDR072C] | 18296751, 9368028
inositolphosphotransferase (PI (1-18:0, 2-18:1) MIPC-D (C26)) | mannosylinositol phosphorylceramide D (C26) [Golgi] + 1-phosphatidyl-1D-myo-inositol (1-18:0, 2-18:1) [Golgi membrane] => inositol phosphomannosylinositol phosphoceramide D (C26) [Golgi] + diglyceride (1-18:0, 2-18:1) [Golgi membrane] | several | 2.-.-.- | IPT1 [YDR072C] | 18296751, 9368028
inositolphosphotransferase (PI (1-18:1, 2-18:1) MIPC-D (C26)) | mannosylinositol phosphorylceramide D (C26) [Golgi] + 1-phosphatidyl-1D-myo-inositol (1-18:1, 2-18:1) [Golgi membrane] => inositol phosphomannosylinositol phosphoceramide D (C26) [Golgi] + diglyceride (1-18:1, 2-18:1) [Golgi membrane] | several | 2.-.-.- | IPT1 [YDR072C] | 18296751, 9368028
IPC synthase (PI (1-16:0, 2-16:1) ceramide-1 (C24)) | ceramide-1 (C24) [Golgi] + 1-phosphatidyl-1D-myo-inositol (1-16:0, 2-16:1) [Golgi membrane] => inositol-P-ceramide A (C24) [Golgi] + diglyceride (1-16:0, 2-16:1) [Golgi membrane] | several | 2.-.-.- | KEI1 [YDR367W] and AUR1 [YKL004W] | 18296751, 9092515
IPC synthase (PI (1-16:1, 2-16:1) ceramide-1 (C24)) | ceramide-1 (C24) [Golgi] + 1-phosphatidyl-1D-myo-inositol (1-16:1, 2-16:1) [Golgi membrane] => inositol-P-ceramide A (C24) [Golgi] + diglyceride (1-16:1, 2-16:1) [Golgi membrane] | several | 2.-.-.- | KEI1 [YDR367W] and AUR1 [YKL004W] | 18296751, 9092515
IPC synthase (PI (1-18:0, 2-16:1) ceramide-1 (C24)) | ceramide-1 (C24) [Golgi] + 1-phosphatidyl-1D-myo-inositol (1-18:0, 2-16:1) [Golgi membrane] => inositol-P-ceramide A (C24) [Golgi] + diglyceride (1-18:0, 2-16:1) [Golgi membrane] | several | 2.-.-.- | KEI1 [YDR367W] and AUR1 [YKL004W] | 18296751, 9092515
IPC synthase (PI (1-18:1, 2-16:1) ceramide-1 (C24)) | ceramide-1 (C24) [Golgi] + 1-phosphatidyl-1D-myo-inositol (1-18:1, 2-16:1) [Golgi membrane] => inositol-P-ceramide A (C24) [Golgi] + diglyceride (1-18:1, 2-16:1) [Golgi membrane] | several | 2.-.-.- | KEI1 [YDR367W] and AUR1 [YKL004W] | 18296751, 9092515
IPC synthase (PI (1-16:0, 2-18:1) ceramide-1 (C24)) | ceramide-1 (C24) [Golgi] + 1-phosphatidyl-1D-myo-inositol (1-16:0, 2-18:1) [Golgi membrane] => inositol-P-ceramide A (C24) [Golgi] + diglyceride (1-16:0, 2-18:1) [Golgi membrane] | several | 2.-.-.- | KEI1 [YDR367W] and AUR1 [YKL004W] | 18296751, 9092515
IPC synthase (PI (1-16:1, 2-18:1) ceramide-1 (C24)) | ceramide-1 (C24) [Golgi] + 1-phosphatidyl-1D-myo-inositol (1-16:1, 2-18:1) [Golgi membrane] => inositol-P-ceramide A (C24) [Golgi] + diglyceride (1-16:1, 2-18:1) [Golgi membrane] | several | 2.-.-.- | KEI1 [YDR367W] and AUR1 [YKL004W] | 18296751, 9092515
IPC synthase (PI (1-18:0, 2-18:1) ceramide-1 (C24)) | ceramide-1 (C24) [Golgi] + 1-phosphatidyl-1D-myo-inositol (1-18:0, 2-18:1) [Golgi membrane] => inositol-P-ceramide A (C24) [Golgi] + diglyceride (1-18:0, 2-18:1) [Golgi membrane] | several | 2.-.-.- | KEI1 [YDR367W] and AUR1 [YKL004W] | 18296751, 9092515
IPC synthase (PI (1-18:1, 2-18:1) ceramide-1 (C24)) | ceramide-1 (C24) [Golgi] + 1-phosphatidyl-1D-myo-inositol (1-18:1, 2-18:1) [Golgi membrane] => inositol-P-ceramide A (C24) [Golgi] + diglyceride (1-18:1, 2-18:1) [Golgi membrane] | several | 2.-.-.- | KEI1 [YDR367W] and AUR1 [YKL004W] | 18296751, 9092515
IPC synthase (PI (1-16:0, 2-16:1) ceramide-1 (C26)) | ceramide-1 (C26) [Golgi] + 1-phosphatidyl-1D-myo-inositol (1-16:0, 2-16:1) [Golgi membrane] => inositol-P-ceramide A (C26) [Golgi] + diglyceride (1-16:0, 2-16:1) [Golgi membrane] | several | 2.-.-.- | KEI1 [YDR367W] and AUR1 [YKL004W] | 18296751, 9092515
IPC synthase (PI (1-16:1, 2-16:1) ceramide-1 (C26)) | ceramide-1 (C26) [Golgi] + 1-phosphatidyl-1D-myo-inositol (1-16:1, 2-16:1) [Golgi membrane] => inositol-P-ceramide A (C26) [Golgi] + diglyceride (1-16:1, 2-16:1) [Golgi membrane] | several | 2.-.-.- | KEI1 [YDR367W] and AUR1 [YKL004W] | 18296751, 9092515
IPC synthase (PI (1-18:0, 2-16:1) ceramide-1 (C26)) | ceramide-1 (C26) [Golgi] + 1-phosphatidyl-1D-myo-inositol (1-18:0, 2-16:1) [Golgi membrane] => inositol-P-ceramide A (C26) [Golgi] + diglyceride (1-18:0, 2-16:1) [Golgi membrane] | several | 2.-.-.- | KEI1 [YDR367W] and AUR1 [YKL004W] | 18296751, 9092515
IPC synthase (PI (1-18:1, 2-16:1) ceramide-1 (C26)) | ceramide-1 (C26) [Golgi] + 1-phosphatidyl-1D-myo-inositol (1-18:1, 2-16:1) [Golgi membrane] => inositol-P-ceramide A (C26) [Golgi] + diglyceride (1-18:1, 2-16:1) [Golgi membrane] | several | 2.-.-.- | KEI1 [YDR367W] and AUR1 [YKL004W] | 18296751, 9092515
IPC synthase (PI (1-16:0, 2-18:1) ceramide-1 (C26)) | ceramide-1 (C26) [Golgi] + 1-phosphatidyl-1D-myo-inositol (1-16:0, 2-18:1) [Golgi membrane] => inositol-P-ceramide A (C26) [Golgi] + diglyceride (1-16:0, 2-18:1) [Golgi membrane] | several | 2.-.-.- | KEI1 [YDR367W] and AUR1 [YKL004W] | 18296751, 9092515
IPC synthase (PI (1-16:1, 2-18:1) ceramide-1 (C26)) | ceramide-1 (C26) [Golgi] + 1-phosphatidyl-1D-myo-inositol (1-16:1, 2-18:1) [Golgi membrane] => inositol-P-ceramide A (C26) [Golgi] + diglyceride (1-16:1, 2-18:1) [Golgi membrane] | several | 2.-.-.- | KEI1 [YDR367W] and AUR1 [YKL004W] | 18296751, 9092515
IPC synthase (PI (1-18:0, 2-18:1) ceramide-1 (C26)) | ceramide-1 (C26) [Golgi] + 1-phosphatidyl-1D-myo-inositol (1-18:0, 2-18:1) [Golgi membrane] => inositol-P-ceramide A (C26) [Golgi] + diglyceride (1-18:0, 2-18:1) [Golgi membrane] | several | 2.-.-.- | KEI1 [YDR367W] and AUR1 [YKL004W] | 18296751, 9092515
IPC synthase (PI (1-18:1, 2-18:1) ceramide-1 (C26)) | ceramide-1 (C26) [Golgi] + 1-phosphatidyl-1D-myo-inositol (1-18:1, 2-18:1) [Golgi membrane] => inositol-P-ceramide A (C26) [Golgi] + diglyceride (1-18:1, 2-18:1) [Golgi membrane] | several | 2.-.-.- | KEI1 [YDR367W] and AUR1 [YKL004W] | 18296751, 9092515
IPC synthase (PI (1-16:0, 2-16:1) ceramide-2' (C24)) | ceramide-2' (C24) [Golgi] + 1-phosphatidyl-1D-myo-inositol (1-16:0, 2-16:1) [Golgi membrane] => inositol-P-ceramide B' (C24) [Golgi] + diglyceride (1-16:0, 2-16:1) [Golgi membrane] | several | 2.-.-.- | KEI1 [YDR367W] and AUR1 [YKL004W] | 18296751, 9092515
IPC synthase (PI (1-16:1, 2-16:1) ceramide-2' (C24)) | ceramide-2' (C24) [Golgi] + 1-phosphatidyl-1D-myo-inositol (1-16:1, 2-16:1) [Golgi membrane] => inositol-P-ceramide B' (C24) [Golgi] + diglyceride (1-16:1, 2-16:1) [Golgi membrane] | several | 2.-.-.- | KEI1 [YDR367W] and AUR1 [YKL004W] | 18296751, 9092515
IPC synthase (PI (1-18:0, 2-16:1) ceramide-2' (C24)) | ceramide-2' (C24) [Golgi] + 1-phosphatidyl-1D-myo-inositol (1-18:0, 2-16:1) [Golgi membrane] => inositol-P-ceramide B' (C24) [Golgi] + diglyceride (1-18:0, 2-16:1) [Golgi membrane] | several | 2.-.-.- | KEI1 [YDR367W] and AUR1 [YKL004W] | 18296751, 9092515
IPC synthase (PI (1-18:1, 2-16:1) ceramide-2' (C24)) | ceramide-2' (C24) [Golgi] + 1-phosphatidyl-1D-myo-inositol (1-18:1, 2-16:1) [Golgi membrane] => inositol-P-ceramide B' (C24) [Golgi] + diglyceride (1-18:1, 2-16:1) [Golgi membrane] | several | 2.-.-.- | KEI1 [YDR367W] and AUR1 [YKL004W] | 18296751, 9092515
IPC synthase (PI (1-16:0, 2-18:1) ceramide-2' (C24)) | ceramide-2' (C24) [Golgi] + 1-phosphatidyl-1D-myo-inositol (1-16:0, 2-18:1) [Golgi membrane] => inositol-P-ceramide B' (C24) [Golgi] + diglyceride (1-16:0, 2-18:1) [Golgi membrane] | several | 2.-.-.- | KEI1 [YDR367W] and AUR1 [YKL004W] | 18296751, 9092515
IPC synthase (PI (1-16:1, 2-18:1) ceramide-2' (C24)) | ceramide-2' (C24) [Golgi] + 1-phosphatidyl-1D-myo-inositol (1-16:1, 2-18:1) [Golgi membrane] => inositol-P-ceramide B' (C24) [Golgi] + diglyceride (1-16:1, 2-18:1) [Golgi membrane] | several | 2.-.-.- | KEI1 [YDR367W] and AUR1 [YKL004W] | 18296751, 9092515
IPC synthase (PI (1-18:0, 2-18:1) ceramide-2' (C24)) | ceramide-2' (C24) [Golgi] + 1-phosphatidyl-1D-myo-inositol (1-18:0, 2-18:1) [Golgi membrane] => inositol-P-ceramide B' (C24) [Golgi] + diglyceride (1-18:0, 2-18:1) [Golgi membrane] | several | 2.-.-.- | KEI1 [YDR367W] and AUR1 [YKL004W] | 18296751, 9092515
IPC synthase (PI (1-18:1, 2-18:1) ceramide-2' (C24)) | ceramide-2' (C24) [Golgi] + 1-phosphatidyl-1D-myo-inositol (1-18:1, 2-18:1) [Golgi membrane] => inositol-P-ceramide B' (C24) [Golgi] + diglyceride (1-18:1, 2-18:1) [Golgi membrane] | several | 2.-.-.- | KEI1 [YDR367W] and AUR1 [YKL004W] | 18296751, 9092515
IPC synthase (PI (1-16:0, 2-16:1) ceramide-2' (C26)) | ceramide-2' (C26) [Golgi] + 1-phosphatidyl-1D-myo-inositol (1-16:0, 2-16:1) [Golgi membrane] => inositol-P-ceramide B' (C26) [Golgi] + diglyceride (1-16:0, 2-16:1) [Golgi membrane] | several | 2.-.-.- | KEI1 [YDR367W] and AUR1 [YKL004W] | 18296751, 9092515
IPC synthase (PI (1-16:1, 2-16:1) ceramide-2' (C26)) | ceramide-2' (C26) [Golgi] + 1-phosphatidyl-1D-myo-inositol (1-16:1, 2-16:1) [Golgi membrane] => inositol-P-ceramide B' (C26) [Golgi] + diglyceride (1-16:1, 2-16:1) [Golgi membrane] | several | 2.-.-.- | KEI1 [YDR367W] and AUR1 [YKL004W] | 18296751, 9092515
IPC synthase (PI (1-18:0, 2-16:1) ceramide-2' (C26)) | ceramide-2' (C26) [Golgi] + 1-phosphatidyl-1D-myo-inositol (1-18:0, 2-16:1) [Golgi membrane] => inositol-P-ceramide B' (C26) [Golgi] + diglyceride (1-18:0, 2-16:1) [Golgi membrane] | several | 2.-.-.- | KEI1 [YDR367W] and AUR1 [YKL004W] | 18296751, 9092515
IPC synthase (PI (1-18:1, 2-16:1) ceramide-2' (C26)) | ceramide-2' (C26) [Golgi] + 1-phosphatidyl-1D-myo-inositol (1-18:1, 2-16:1) [Golgi membrane] => inositol-P-ceramide B' (C26) [Golgi] + diglyceride (1-18:1, 2-16:1) [Golgi membrane] | several | 2.-.-.- | KEI1 [YDR367W] and AUR1 [YKL004W] | 18296751, 9092515
IPC synthase (PI (1-16:0, 2-18:1) ceramide-2' (C26)) | ceramide-2' (C26) [Golgi] + 1-phosphatidyl-1D-myo-inositol (1-16:0, 2-18:1) [Golgi membrane] => inositol-P-ceramide B' (C26) [Golgi] + diglyceride (1-16:0, 2-18:1) [Golgi membrane] | several | 2.-.-.- | KEI1 [YDR367W] and AUR1 [YKL004W] | 18296751, 9092515
IPC synthase (PI (1-16:1, 2-18:1) ceramide-2' (C26)) | ceramide-2' (C26) [Golgi] + 1-phosphatidyl-1D-myo-inositol (1-16:1, 2-18:1) [Golgi membrane] => inositol-P-ceramide B' (C26) [Golgi] + diglyceride (1-16:1, 2-18:1) [Golgi membrane] | several | 2.-.-.- | KEI1 [YDR367W] and AUR1 [YKL004W] | 18296751, 9092515
IPC synthase (PI (1-18:0, 2-18:1) ceramide-2' (C26)) | ceramide-2' (C26) [Golgi] + 1-phosphatidyl-1D-myo-inositol (1-18:0, 2-18:1) [Golgi membrane] => inositol-P-ceramide B' (C26) [Golgi] + diglyceride (1-18:0, 2-18:1) [Golgi membrane] | several | 2.-.-.- | KEI1 [YDR367W] and AUR1 [YKL004W] | 18296751, 9092515
IPC synthase (PI (1-18:1, 2-18:1) ceramide-2' (C26)) | ceramide-2' (C26) [Golgi] + 1-phosphatidyl-1D-myo-inositol (1-18:1, 2-18:1) [Golgi membrane] => inositol-P-ceramide B' (C26) [Golgi] + diglyceride (1-18:1, 2-18:1) [Golgi membrane] | several | 2.-.-.- | KEI1 [YDR367W] and AUR1 [YKL004W] | 18296751, 9092515
IPC synthase (PI (1-16:0, 2-16:1) ceramide-2 (C24)) | ceramide-2 (C24) [Golgi] + 1-phosphatidyl-1D-myo-inositol (1-16:0, 2-16:1) [Golgi membrane] => inositol-P-ceramide B (C24) [Golgi] + diglyceride (1-16:0, 2-16:1) [Golgi membrane] | several | 2.-.-.- | KEI1 [YDR367W] and AUR1 [YKL004W] | 18296751, 9092515
IPC synthase (PI (1-16:1, 2-16:1) ceramide-2 (C24)) | ceramide-2 (C24) [Golgi] + 1-phosphatidyl-1D-myo-inositol (1-16:1, 2-16:1) [Golgi membrane] => inositol-P-ceramide B (C24) [Golgi] + diglyceride (1-16:1, 2-16:1) [Golgi membrane] | several | 2.-.-.- | KEI1 [YDR367W] and AUR1 [YKL004W] | 18296751, 9092515
IPC synthase (PI (1-18:0, 2-16:1) ceramide-2 (C24)) | ceramide-2 (C24) [Golgi] + 1-phosphatidyl-1D-myo-inositol (1-18:0, 2-16:1) [Golgi membrane] => inositol-P-ceramide B (C24) [Golgi] + diglyceride (1-18:0, 2-16:1) [Golgi membrane] | several | 2.-.-.- | KEI1 [YDR367W] and AUR1 [YKL004W] | 18296751, 9092515
IPC synthase (PI (1-18:1, 2-16:1) ceramide-2 (C24)) | ceramide-2 (C24) [Golgi] + 1-phosphatidyl-1D-myo-inositol (1-18:1, 2-16:1) [Golgi membrane] => inositol-P-ceramide B (C24) [Golgi] + diglyceride (1-18:1, 2-16:1) [Golgi membrane] | several | 2.-.-.- | KEI1 [YDR367W] and AUR1 [YKL004W] | 18296751, 9092515
IPC synthase (PI (1-16:0, 2-18:1) ceramide-2 (C24)) | ceramide-2 (C24) [Golgi] + 1-phosphatidyl-1D-myo-inositol (1-16:0, 2-18:1) [Golgi membrane] => inositol-P-ceramide B (C24) [Golgi] + diglyceride (1-16:0, 2-18:1) [Golgi membrane] | several | 2.-.-.- | KEI1 [YDR367W] and AUR1 [YKL004W] | 18296751, 9092515
IPC synthase (PI (1-16:1, 2-18:1) ceramide-2 (C24)) | ceramide-2 (C24) [Golgi] + 1-phosphatidyl-1D-myo-inositol (1-16:1, 2-18:1) [Golgi membrane] => inositol-P-ceramide B (C24) [Golgi] + diglyceride (1-16:1, 2-18:1) [Golgi membrane] | several | 2.-.-.- | KEI1 [YDR367W] and AUR1 [YKL004W] | 18296751, 9092515
IPC synthase (PI (1-18:0, 2-18:1) ceramide-2 (C24)) | ceramide-2 (C24) [Golgi] + 1-phosphatidyl-1D-myo-inositol (1-18:0, 2-18:1) [Golgi membrane] => inositol-P-ceramide B (C24) [Golgi] + diglyceride (1-18:0, 2-18:1) [Golgi membrane] | several | 2.-.-.- | KEI1 [YDR367W] and AUR1 [YKL004W] | 18296751, 9092515
IPC synthase (PI (1-18:1, 2-18:1) ceramide-2 (C24)) | ceramide-2 (C24) [Golgi] + 1-phosphatidyl-1D-myo-inositol (1-18:1, 2-18:1) [Golgi membrane] => inositol-P-ceramide B (C24) [Golgi] + diglyceride (1-18:1, 2-18:1) [Golgi membrane] | several | 2.-.-.- | KEI1 [YDR367W] and AUR1 [YKL004W] | 18296751, 9092515
IPC synthase (PI (1-16:0, 2-16:1) ceramide-2 (C26)) | ceramide-2 (C26) [Golgi] + 1-phosphatidyl-1D-myo-inositol (1-16:0, 2-16:1) [Golgi membrane] => inositol-P-ceramide B (C26) [Golgi] + diglyceride (1-16:0, 2-16:1) [Golgi membrane] | several | 2.-.-.- | KEI1 [YDR367W] and AUR1 [YKL004W] | 18296751, 9092515
IPC synthase (PI (1-16:1, 2-16:1) ceramide-2 (C26)) | ceramide-2 (C26) [Golgi] + 1-phosphatidyl-1D-myo-inositol (1-16:1, 2-16:1) [Golgi membrane] => inositol-P-ceramide B (C26) [Golgi] + diglyceride (1-16:1, 2-16:1) [Golgi membrane] | several | 2.-.-.- | KEI1 [YDR367W] and AUR1 [YKL004W] | 18296751, 9092515
IPC synthase (PI (1-18:0, 2-16:1) ceramide-2 (C26)) | ceramide-2 (C26) [Golgi] + 1-phosphatidyl-1D-myo-inositol (1-18:0, 2-16:1) [Golgi membrane] => inositol-P-ceramide B (C26) [Golgi] + diglyceride (1-18:0, 2-16:1) [Golgi membrane] | several | 2.-.-.- | KEI1 [YDR367W] and AUR1 [YKL004W] | 18296751, 9092515
IPC synthase (PI (1-18:1, 2-16:1) ceramide-2 (C26)) | ceramide-2 (C26) [Golgi] + 1-phosphatidyl-1D-myo-inositol (1-18:1, 2-16:1) [Golgi membrane] => inositol-P-ceramide B (C26) [Golgi] + diglyceride (1-18:1, 2-16:1) [Golgi membrane] | several | 2.-.-.- | KEI1 [YDR367W] and AUR1 [YKL004W] | 18296751, 9092515
IPC synthase (PI (1-16:0, 2-18:1) ceramide-2 (C26)) | ceramide-2 (C26) [Golgi] + 1-phosphatidyl-1D-myo-inositol (1-16:0, 2-18:1) [Golgi membrane] => inositol-P-ceramide B (C26) [Golgi] + diglyceride (1-16:0, 2-18:1) [Golgi membrane] | several | 2.-.-.- | KEI1 [YDR367W] and AUR1 [YKL004W] | 18296751, 9092515
IPC synthase (PI (1-16:1, 2-18:1) ceramide-2 (C26)) | ceramide-2 (C26) [Golgi] + 1-phosphatidyl-1D-myo-inositol (1-16:1, 2-18:1) [Golgi membrane] => inositol-P-ceramide B (C26) [Golgi] + diglyceride (1-16:1, 2-18:1) [Golgi membrane] | several | 2.-.-.- | KEI1 [YDR367W] and AUR1 [YKL004W] | 18296751, 9092515
IPC synthase (PI (1-18:0, 2-18:1) ceramide-2 (C26)) | ceramide-2 (C26) [Golgi] + 1-phosphatidyl-1D-myo-inositol (1-18:0, 2-18:1) [Golgi membrane] => inositol-P-ceramide B (C26) [Golgi] + diglyceride (1-18:0, 2-18:1) [Golgi membrane] | several | 2.-.-.- | KEI1 [YDR367W] and AUR1 [YKL004W] | 18296751, 9092515
IPC synthase (PI (1-18:1, 2-18:1) ceramide-2 (C26)) | ceramide-2 (C26) [Golgi] + 1-phosphatidyl-1D-myo-inositol (1-18:1, 2-18:1) [Golgi membrane] => inositol-P-ceramide B (C26) [Golgi] + diglyceride (1-18:1, 2-18:1) [Golgi membrane] | several | 2.-.-.- | KEI1 [YDR367W] and AUR1 [YKL004W] | 18296751, 9092515
IPC synthase (PI (1-16:0, 2-16:1) ceramide-3 (C24)) | ceramide-3 (C24) [Golgi] + 1-phosphatidyl-1D-myo-inositol (1-16:0, 2-16:1) [Golgi membrane] => inositol-P-ceramide C (C24) [Golgi] + diglyceride (1-16:0, 2-16:1) [Golgi membrane] | several | 2.-.-.- | KEI1 [YDR367W] and AUR1 [YKL004W] | 18296751, 9092515
IPC synthase (PI (1-16:1, 2-16:1) ceramide-3 (C24)) | ceramide-3 (C24) [Golgi] + 1-phosphatidyl-1D-myo-inositol (1-16:1, 2-16:1) [Golgi membrane] => inositol-P-ceramide C (C24) [Golgi] + diglyceride (1-16:1, 2-16:1) [Golgi membrane] | several | 2.-.-.- | KEI1 [YDR367W] and AUR1 [YKL004W] | 18296751, 9092515
IPC synthase (PI (1-18:0, 2-16:1) ceramide-3 (C24)) | ceramide-3 (C24) [Golgi] + 1-phosphatidyl-1D-myo-inositol (1-18:0, 2-16:1) [Golgi membrane] => inositol-P-ceramide C (C24) [Golgi] + diglyceride (1-18:0, 2-16:1) [Golgi membrane] | several | 2.-.-.- | KEI1 [YDR367W] and AUR1 [YKL004W] | 18296751, 9092515
IPC synthase (PI (1-18:1, 2-16:1) ceramide-3 (C24)) | ceramide-3 (C24) [Golgi] + 1-phosphatidyl-1D-myo-inositol (1-18:1, 2-16:1) [Golgi membrane] => inositol-P-ceramide C (C24) [Golgi] + diglyceride (1-18:1, 2-16:1) [Golgi membrane] | several | 2.-.-.- | KEI1 [YDR367W] and AUR1 [YKL004W] | 18296751, 9092515
IPC synthase (PI (1-16:0, 2-18:1) ceramide-3 (C24)) | ceramide-3 (C24) [Golgi] + 1-phosphatidyl-1D-myo-inositol (1-16:0, 2-18:1) [Golgi membrane] => inositol-P-ceramide C (C24) [Golgi] + diglyceride (1-16:0, 2-18:1) [Golgi membrane] | several | 2.-.-.- | KEI1 [YDR367W] and AUR1 [YKL004W] | 18296751, 9092515
IPC synthase (PI (1-16:1, 2-18:1) ceramide-3 (C24)) | ceramide-3 (C24) [Golgi] + 1-phosphatidyl-1D-myo-inositol (1-16:1, 2-18:1) [Golgi membrane] => inositol-P-ceramide C (C24) [Golgi] + diglyceride (1-16:1, 2-18:1) [Golgi membrane] | several | 2.-.-.- | KEI1 [YDR367W] and AUR1 [YKL004W] | 18296751, 9092515
IPC synthase (PI (1-18:0, 2-18:1) ceramide-3 (C24)) | ceramide-3 (C24) [Golgi] + 1-phosphatidyl-1D-myo-inositol (1-18:0, 2-18:1) [Golgi membrane] => inositol-P-ceramide C (C24) [Golgi] + diglyceride (1-18:0, 2-18:1) [Golgi membrane] | several | 2.-.-.- | KEI1 [YDR367W] and AUR1 [YKL004W] | 18296751, 9092515
IPC synthase (PI (1-18:1, 2-18:1) ceramide-3 (C24)) | ceramide-3 (C24) [Golgi] + 1-phosphatidyl-1D-myo-inositol (1-18:1, 2-18:1) [Golgi membrane] => inositol-P-ceramide C (C24) [Golgi] + diglyceride (1-18:1, 2-18:1) [Golgi membrane] | several | 2.-.-.- | KEI1 [YDR367W] and AUR1 [YKL004W] | 18296751, 9092515
IPC synthase (PI (1-16:0, 2-16:1) ceramide-3 (C26)) | ceramide-3 (C26) [Golgi] + 1-phosphatidyl-1D-myo-inositol (1-16:0, 2-16:1) [Golgi membrane] => inositol-P-ceramide C (C26) [Golgi] + diglyceride (1-16:0, 2-16:1) [Golgi membrane] | several | 2.-.-.- | KEI1 [YDR367W] and AUR1 [YKL004W] | 18296751, 9092515
IPC synthase (PI (1-16:1, 2-16:1) ceramide-3 (C26)) | ceramide-3 (C26) [Golgi] + 1-phosphatidyl-1D-myo-inositol (1-16:1, 2-16:1) [Golgi membrane] => inositol-P-ceramide C (C26) [Golgi] + diglyceride (1-16:1, 2-16:1) [Golgi membrane] | several | 2.-.-.- | KEI1 [YDR367W] and AUR1 [YKL004W] | 18296751, 9092515
IPC synthase (PI (1-18:0, 2-16:1) ceramide-3 (C26)) | ceramide-3 (C26) [Golgi] + 1-phosphatidyl-1D-myo-inositol (1-18:0, 2-16:1) [Golgi membrane] => inositol-P-ceramide C (C26) [Golgi] + diglyceride (1-18:0, 2-16:1) [Golgi membrane] | several | 2.-.-.- | KEI1 [YDR367W] and AUR1 [YKL004W] | 18296751, 9092515
IPC synthase (PI (1-18:1, 2-16:1) ceramide-3 (C26)) | ceramide-3 (C26) [Golgi] + 1-phosphatidyl-1D-myo-inositol (1-18:1, 2-16:1) [Golgi membrane] => inositol-P-ceramide C (C26) [Golgi] + diglyceride (1-18:1, 2-16:1) [Golgi membrane] | several | 2.-.-.- | KEI1 [YDR367W] and AUR1 [YKL004W] | 18296751, 9092515
IPC synthase (PI (1-16:0, 2-18:1) ceramide-3 (C26)) | ceramide-3 (C26) [Golgi] + 1-phosphatidyl-1D-myo-inositol (1-16:0, 2-18:1) [Golgi membrane] => inositol-P-ceramide C (C26) [Golgi] + diglyceride (1-16:0, 2-18:1) [Golgi membrane] | several | 2.-.-.- | KEI1 [YDR367W] and AUR1 [YKL004W] | 18296751, 9092515
IPC synthase (PI (1-16:1, 2-18:1) ceramide-3 (C26)) | ceramide-3 (C26) [Golgi] + 1-phosphatidyl-1D-myo-inositol (1-16:1, 2-18:1) [Golgi membrane] => inositol-P-ceramide C (C26) [Golgi] + diglyceride (1-16:1, 2-18:1) [Golgi membrane] | several | 2.-.-.- | KEI1 [YDR367W] and AUR1 [YKL004W] | 18296751, 9092515
IPC synthase (PI (1-18:0, 2-18:1) ceramide-3 (C26)) | ceramide-3 (C26) [Golgi] + 1-phosphatidyl-1D-myo-inositol (1-18:0, 2-18:1) [Golgi membrane] => inositol-P-ceramide C (C26) [Golgi] + diglyceride (1-18:0, 2-18:1) [Golgi membrane] | several | 2.-.-.- | KEI1 [YDR367W] and AUR1 [YKL004W] | 18296751, 9092515
IPC synthase (PI (1-18:1, 2-18:1) ceramide-3 (C26)) | ceramide-3 (C26) [Golgi] + 1-phosphatidyl-1D-myo-inositol (1-18:1, 2-18:1) [Golgi membrane] => inositol-P-ceramide C (C26) [Golgi] + diglyceride (1-18:1, 2-18:1) [Golgi membrane] | several | 2.-.-.- | KEI1 [YDR367W] and AUR1 [YKL004W] | 18296751, 9092515
IPC synthase (PI (1-16:0, 2-16:1) ceramide-4 (C24)) | ceramide-4 (C24) [Golgi] + 1-phosphatidyl-1D-myo-inositol (1-16:0, 2-16:1) [Golgi membrane] => inositol-P-ceramide D (C24) [Golgi] + diglyceride (1-16:0, 2-16:1) [Golgi membrane] | several | 2.-.-.- | KEI1 [YDR367W] and AUR1 [YKL004W] | 18296751, 9092515
IPC synthase (PI (1-16:1, 2-16:1) ceramide-4 (C24)) | ceramide-4 (C24) [Golgi] + 1-phosphatidyl-1D-myo-inositol (1-16:1, 2-16:1) [Golgi membrane] => inositol-P-ceramide D (C24) [Golgi] + diglyceride (1-16:1, 2-16:1) [Golgi membrane] | several | 2.-.-.- | KEI1 [YDR367W] and AUR1 [YKL004W] | 18296751, 9092515
IPC synthase (PI (1-18:0, 2-16:1) ceramide-4 (C24)) | ceramide-4 (C24) [Golgi] + 1-phosphatidyl-1D-myo-inositol (1-18:0, 2-16:1) [Golgi membrane] => inositol-P-ceramide D (C24) [Golgi] + diglyceride (1-18:0, 2-16:1) [Golgi membrane] | several | 2.-.-.- | KEI1 [YDR367W] and AUR1 [YKL004W] | 18296751, 9092515
IPC synthase (PI (1-18:1, 2-16:1) ceramide-4 (C24)) | ceramide-4 (C24) [Golgi] + 1-phosphatidyl-1D-myo-inositol (1-18:1, 2-16:1) [Golgi membrane] => inositol-P-ceramide D (C24) [Golgi] + diglyceride (1-18:1, 2-16:1) [Golgi membrane] | several | 2.-.-.- | KEI1 [YDR367W] and AUR1 [YKL004W] | 18296751, 9092515
IPC synthase (PI (1-16:0, 2-18:1) ceramide-4 (C24)) | ceramide-4 (C24) [Golgi] + 1-phosphatidyl-1D-myo-inositol (1-16:0, 2-18:1) [Golgi membrane] => inositol-P-ceramide D (C24) [Golgi] + diglyceride (1-16:0, 2-18:1) [Golgi membrane] | several | 2.-.-.- | KEI1 [YDR367W] and AUR1 [YKL004W] | 18296751, 9092515
IPC synthase (PI (1-16:1, 2-18:1) ceramide-4 (C24)) | ceramide-4 (C24) [Golgi] + 1-phosphatidyl-1D-myo-inositol (1-16:1, 2-18:1) [Golgi membrane] => inositol-P-ceramide D (C24) [Golgi] + diglyceride (1-16:1, 2-18:1) [Golgi membrane] | several | 2.-.-.- | KEI1 [YDR367W] and AUR1 [YKL004W] | 18296751, 9092515
IPC synthase (PI (1-18:0, 2-18:1) ceramide-4 (C24)) | ceramide-4 (C24) [Golgi] + 1-phosphatidyl-1D-myo-inositol (1-18:0, 2-18:1) [Golgi membrane] => inositol-P-ceramide D (C24) [Golgi] + diglyceride (1-18:0, 2-18:1) [Golgi membrane] | several | 2.-.-.- | KEI1 [YDR367W] and AUR1 [YKL004W] | 18296751, 9092515
IPC synthase (PI (1-18:1, 2-18:1) ceramide-4 (C24)) | ceramide-4 (C24) [Golgi] + 1-phosphatidyl-1D-myo-inositol (1-18:1, 2-18:1) [Golgi membrane] => inositol-P-ceramide D (C24) [Golgi] + diglyceride (1-18:1, 2-18:1) [Golgi membrane] | several | 2.-.-.- | KEI1 [YDR367W] and AUR1 [YKL004W] | 18296751, 9092515
IPC synthase (PI (1-16:0, 2-16:1) ceramide-4 (C26)) | ceramide-4 (C26) [Golgi] + 1-phosphatidyl-1D-myo-inositol (1-16:0, 2-16:1) [Golgi membrane] => inositol-P-ceramide D (C26) [Golgi] + diglyceride (1-16:0, 2-16:1) [Golgi membrane] | several | 2.-.-.- | KEI1 [YDR367W] and AUR1 [YKL004W] | 18296751, 9092515
IPC synthase (PI (1-16:1, 2-16:1) ceramide-4 (C26)) | ceramide-4 (C26) [Golgi] + 1-phosphatidyl-1D-myo-inositol (1-16:1, 2-16:1) [Golgi membrane] => inositol-P-ceramide D (C26) [Golgi] + diglyceride (1-16:1, 2-16:1) [Golgi membrane] | several | 2.-.-.- | KEI1 [YDR367W] and AUR1 [YKL004W] | 18296751, 9092515
IPC synthase (PI (1-18:0, 2-16:1) ceramide-4 (C26)) | ceramide-4 (C26) [Golgi] + 1-phosphatidyl-1D-myo-inositol (1-18:0, 2-16:1) [Golgi membrane] => inositol-P-ceramide D (C26) [Golgi] + diglyceride (1-18:0, 2-16:1) [Golgi membrane] | several | 2.-.-.- | KEI1 [YDR367W] and AUR1 [YKL004W] | 18296751, 9092515
IPC synthase (PI (1-18:1, 2-16:1) ceramide-4 (C26)) | ceramide-4 (C26) [Golgi] + 1-phosphatidyl-1D-myo-inositol (1-18:1, 2-16:1) [Golgi membrane] => inositol-P-ceramide D (C26) [Golgi] + diglyceride (1-18:1, 2-16:1) [Golgi membrane] | several | 2.-.-.- | KEI1 [YDR367W] and AUR1 [YKL004W] | 18296751, 9092515
IPC synthase (PI (1-16:0, 2-18:1) ceramide-4 (C26)) | ceramide-4 (C26) [Golgi] + 1-phosphatidyl-1D-myo-inositol (1-16:0, 2-18:1) [Golgi membrane] => inositol-P-ceramide D (C26) [Golgi] + diglyceride (1-16:0, 2-18:1) [Golgi membrane] | several | 2.-.-.- | KEI1 [YDR367W] and AUR1 [YKL004W] | 18296751, 9092515
IPC synthase (PI (1-16:1, 2-18:1) ceramide-4 (C26)) | ceramide-4 (C26) [Golgi] + 1-phosphatidyl-1D-myo-inositol (1-16:1, 2-18:1) [Golgi membrane] => inositol-P-ceramide D (C26) [Golgi] + diglyceride (1-16:1, 2-18:1) [Golgi membrane] | several | 2.-.-.- | KEI1 [YDR367W] and AUR1 [YKL004W] | 18296751, 9092515
IPC synthase (PI (1-18:0, 2-18:1) ceramide-4 (C26)) | ceramide-4 (C26) [Golgi] + 1-phosphatidyl-1D-myo-inositol (1-18:0, 2-18:1) [Golgi membrane] => inositol-P-ceramide D (C26) [Golgi] + diglyceride (1-18:0, 2-18:1) [Golgi membrane] | several | 2.-.-.- | KEI1 [YDR367W] and AUR1 [YKL004W] | 18296751, 9092515
IPC synthase (PI (1-18:1, 2-18:1) ceramide-4 (C26)) | ceramide-4 (C26) [Golgi] + 1-phosphatidyl-1D-myo-inositol (1-18:1, 2-18:1) [Golgi membrane] => inositol-P-ceramide D (C26) [Golgi] + diglyceride (1-18:1, 2-18:1) [Golgi membrane] | several | 2.-.-.- | KEI1 [YDR367W] and AUR1 [YKL004W] | 18296751, 9092515

Subsystem: Sphingoglycolipid metabolism